NAD Metabolism in an organism or community that the file does not name
Subsystem of SRR9205562.asm1 (Gibbons-Lab/2021_microbiome_course_data), a genome-scale metabolic model of an organism or community that the file does not name. It holds 5 reactions and 3 genes.
The model file names no subsystems; reactions are grouped by the subsystem or pathway that their identifiers have in BiGG, VMH, KEGG or MetaCyc, so a group may be only a fragment of its pathway.

1. Nicotinate-mononucleotide adenylyltransferase, EC 6.3.5.1
   ATP + Deamino-NAD+ + L-Glutamine + H2O -> AMP + L-Glutamate + H+ + Nicotinamide adenine dinucleotide + Diphosphate  (cytosol)
   Genes: k141_9_33

2. Nicotinamide ribonucleotide phosphohydrolase, EC 3.1.3.-, 3.1.3.5
   H2O + NMN -> Phosphate + N Ribosylnicotinamide  (cytosol)
   Genes: k141_11_108

3. Purine nucleoside phosphorylase, EC 2.4.2.1
   Phosphate + N Ribosylnicotinamide <-> H+ + Nicotinamide + Alpha-D-Ribose 1-phosphate  (cytosol)
   Genes: k141_63_74

4. Nucleotide phosphatase, EC 2.4.2.1
   H+ + Nicotinate + Alpha-D-Ribose 1-phosphate -> Nicotinate D-ribonucleoside + Phosphate  (cytosol)
   Genes: k141_63_74

5. 5'-nucleotidase, EC 3.1.3.-, 3.1.3.5
   H2O + Nicotinate D-ribonucleotide -> Nicotinate D-ribonucleoside + Phosphate  (cytosol)
   Genes: k141_11_108